One subsystem of SRR9222324.asm1 (Gibbons-Lab/2021_microbiome_course_data), a genome-scale metabolic model of an organism or community that the file does not name: 19 reactions and 20 genes.
The model file names no subsystems; reactions are grouped by the subsystem or pathway that their identifiers have in BiGG, VMH, KEGG or MetaCyc, so a group may be only a fragment of its pathway.

1. AADb
   Acetate + ATP <-> Acetyl-adenylate + Diphosphate  (cytosol)
   Genes: k141_34_82

2. AADa
   Acetyl-adenylate + CoA <-> Acetyl-CoA + AMP  (cytosol)
   Genes: k141_34_82

3. Acetaldehyde dehydrogenase (acetylating), EC 1.2.1.10
   Acetaldehyde + CoA + NAD+ <-> Acetyl-CoA + H+ + NADH  (cytosol)
   Genes: k141_10_75

4. Phosphotransacetylase, EC 2.3.1.8
   Acetyl-CoA + Phosphate <-> Acetyl phosphate + CoA  (cytosol)
   Genes: k141_17_54

5. Acetate kinase, EC 2.7.2.1, 2.7.2.15
   Acetate + ATP <-> Acetyl phosphate + ADP  (cytosol)
   Genes: k141_10_72

6. Acetyl-CoA synthetase, EC 6.2.1.1
   Acetate + ATP + CoA -> Acetyl-CoA + AMP + Diphosphate  (cytosol)
   Genes: k141_34_82

7. Alcohol dehydrogenase (L-lactaldehyde), EC 1.1.1.21, 1.1.1.6, 1.1.1.78
   L-Lactaldehyde + NAD+ <-> H+ + Methylglyoxal + NADH  (cytosol)

8. Aldose reductase (acetol)
   Acetol cytosol + H+ + NADPH -> (S)-Propane-1,2-diol + NADP+  (cytosol)
   Genes: k141_39_60

9. D-Lactaldehyde NAD+ oxidoreductase (glutathione-formylating)
   Reduced glutathione + D-Lactaldehyde + NAD+ <-> H+ + (R)-S-Lactoylglutathione + NADH  (cytosol)

10. Lactate racemase, EC 5.1.2.1
   L-Lactate <-> D-Lactate  (cytosol)
   Genes: k141_10_25

11. D-lactate dehydrogenase, EC 1.1.1.28
   D-Lactate + NAD+ <-> H+ + NADH + Pyruvate  (cytosol)
   Genes: k141_33_5

12. D3AIBT
   D-3-Amino-isobutanoate + Pyruvate <-> 2-Methyl-3-oxopropanoate + L-Alanine  (cytosol)

13. Pyruvate formate lyase, EC 2.3.1.54
   CoA + Pyruvate -> Acetyl-CoA + Formate  (cytosol)
   Genes: k141_16_4 or k141_16_5 or (k141_16_4 and k141_16_5)

14. Pyruvate flavodoxin oxidoreductase, EC 1.2.7.-, 1.2.7.1
   CoA + Flavodoxin (oxidized) - obsolete + H+ + Pyruvate -> Acetyl-CoA + CO2 + Flavodoxin (reduced) - obsolete  (cytosol)
   Genes: k141_33_2

15. Sodium transport out via ABC system, EC 3.6.3.15, 3.6.3.7
   ATP [cytosol] + H2O [cytosol] + Sodium [cytosol] -> ADP [cytosol] + H+ [cytosol] + Sodium [extracellular space] + Phosphate [cytosol]
   Genes: k141_26_42 or (k141_39_147 and k141_39_148 and k141_39_149 and k141_39_150 and k141_39_153)

16. Oxaloacetate decarboxylase, EC 1.1.1.38, 1.1.1.40, 4.1.1.3
   H+ + Oxaloacetate -> CO2 + Pyruvate  (cytosol)
   Genes: k141_17_54 or (k141_13_208 and k141_39_15)

17. Oxaloacetate decarboxylase sodium pump
   H+ [cytosol] + 2 Sodium [cytosol] + Oxaloacetate [cytosol] -> CO2 [cytosol] + 2 Sodium [periplasm] + Pyruvate [cytosol]
   Genes: k141_13_208 and k141_39_15

18. Alcohol dehydrogenase  reverse rxn  acetaldehyde   ethanol, EC 1.1.1.1, 1.1.1.71
   Acetaldehyde + H+ + NADH <-> Ethanol + NAD+  (cytosol)
   Genes: k141_16_138

19. Alcohol dehydrogenase (ethanol), EC 1.1.1.1, 1.1.1.71
   Ethanol + NAD+ <-> Acetaldehyde + H+ + NADH  (cytosol)
   Genes: k141_10_75 or k141_16_138 or k141_16_141 or k141_39_60

Subsystem: Pyruvate metabolism